Glyoxylate and dicarboxylate metabolism in Chlorobium chlorochromatii (strain CaD3)
Subsystem of Path2Models BMID000000141417, a genome-scale metabolic model of Chlorobium chlorochromatii (strain CaD3). It holds 16 reactions and 30 genes.
The model assigns no subsystems; reactions are grouped by the KEGG pathway of their KEGG reaction, so a group may be only a fragment of its pathway. Arrows are two-way because the pipeline did not curate directions.

reaction | equation | compartment | EC | gene rule | PMID
MNXR30609_i: isocitrate hydro-lyase (cis-aconitate-forming) | H2O + cis-aconitate(3-) <-> isocitrate(3-) | intracellular | 4.2.1.3 | Cag_1286 | -
MNXR443_i: citrate hydro-lyase (cis-aconitate-forming) | H2O + cis-aconitate(3-) <-> citrate | intracellular | 4.2.1.3, 4.2.1.4 | Cag_1286 or MetaCyc_GHBW_1301_MONOMER | -
MNXR1298_i: acetyl-CoA:oxaloacetate C-acetyltransferase (thioester-hydrolysing) | H2O + acetyl-CoA(4-) + oxaloacetate <-> H(+) + CoA + citrate | intracellular | 2.3.3.1, 2.3.3.3, 4.1.3.7 | Cag_0317 or Cag_0796 or Cag_0797 or MetaCyc_GHBW_321_MONOMER | -
MNXR32767_i: L-Glutamate:ammonia ligase (ADP-forming) | H(+) + L-glutamine zwitterion + ADP + phosphate <-> NH4(+) + ATP + L-glutamate | intracellular | 6.3.1.2 | Cag_1588 or MetaCyc_GHBW_1606_MONOMER | -
MNXR35431_i: L-glutamate:ferredoxin oxidoreductase (transaminating) | 2 H(+) + 2 reduced ferredoxin + 2-oxoglutarate + L-glutamine zwitterion <-> 2 oxidized ferredoxin + 2 L-glutamate | intracellular | 1.4.7.1 | Cag_0186 or MetaCyc_GHBW_194_MONOMER | -
MNXR2758_i: glycine synthase | glycine + (6S)-5,6,7,8-tetrahydrofolate + NAD(+) <-> NADH(2-) + CO(2) + NH4(+) + (6R)-5,10-methylenetetrahydrofolate | intracellular | 1.4.4.2, 1.8.1.4, 2.1.2.10 | Cag_1732 or Cag_1656 or MetaCyc_GHBW_1287_MONOMER | -
MNXR2200_i: Formate:NAD+ oxidoreductase | formate + NAD(+) <-> NADH(2-) + CO(2) | intracellular | 1.2.1.2 | Cag_0954 or MetaCyc_GHBW_635_MONOMER or MetaCyc_GHBW_964_MONOMER or MetaCyc_GHBW_1038_MONOMER or MetaCyc_GHBW_1977_MONOMER | -
MNXR3464_i: (S)-malate:NAD+ oxidoreductase | H(+) + NADH(2-) + oxaloacetate <-> NAD(+) + (S)-malate | intracellular | 1.1.1.299, 1.1.1.37, 1.1.1.38 | Cag_0862 or MetaCyc_GHBW_872_MONOMER | -
MNXR2619_i: 5,10-Methylenetetrahydrofolate:glycine hydroxymethyltransferase | (6R)-5,10-methylenetetrahydrofolate + H2O + glycine <-> L-serine + (6S)-5,6,7,8-tetrahydrofolate | intracellular | 2.1.2.1 | Cag_1789 or Cag_1656 or MetaCyc_GHBW_1804_MONOMER | -
MNXR5465_i: L-Serine:glyoxylate aminotransferase | L-serine + glyoxylate <-> glycine + 3-hydroxypyruvate | intracellular | 2.6.1.45 | Cag_1789 or MetaCyc_GHBW_112_MONOMER | -
MNXR2317_i: 10-Formyltetrahydrofolate amidohydrolase | H2O + 10-formyltetrahydrofolate(2-) <-> H(+) + formate + (6S)-5,6,7,8-tetrahydrofolate | intracellular | 3.5.1.10 | - | -
MNXR3604_i: (R)-Methylmalonyl-CoA CoA-carbonylmutase | succinyl-CoA(5-) <-> (R)-methylmalonyl-CoA(5-) | intracellular | 5.4.99.2 | Cag_1222 or Cag_1223 | -
MNXR13127_i: D-Ribulose 1,5-bisphosphate oxygenase | 2 H(+) + 3-phospho-D-glycerate + 2-phosphonatoglycolate(3-) <-> D-ribulose 1,5-bisphosphate(4-) + dioxygen | intracellular | 4.1.1.-, 4.1.1.39 | Cag_1640 | -
MNXR1045_i: hydrogen-peroxide:hydrogen-peroxide oxidoreductase | 2 H2O + dioxygen <-> 2 hydrogen peroxide | intracellular | 1.11.1.21, 1.11.1.6 | MetaCyc_GHBW_394_MONOMER | -
MNXR4193_i: 2-Phosphoglycolate phosphohydrolase | H2O + 2-phosphonatoglycolate(3-) <-> glycolate + phosphate | intracellular | 3.1.3.18 | Cag_0976 or MetaCyc_GHBW_987_MONOMER | -
MNXR4981_i: (R,R)-tartrate hydro-lyase (oxaloacetate-forming) | H2O + oxaloacetate <-> L-tartrate | intracellular | 4.2.1.32, 4.2.1.81 | MetaCyc_GHBW_870_MONOMER | -